Sulfur metabolism - Corynebacterium ulcerans BR-AD22
KEGG pathway cul00920
Organism: Corynebacterium ulcerans BR-AD22 (Prokaryotes > Bacteria > Actinomycetota > Corynebacterium)
Derived from the reference map by orthology, which does not show that the pathway is active here.
Class: Metabolism > Energy metabolism

Cysteine biosynthesis, serine => cysteine (module M00021, complete in this genome)
Step 1: L-Serine => O-Acetyl-L-serine. L-Serine + Acetyl-CoA <=> O-Acetyl-L-serine + CoA (R00586, EC 2.3.1.30). Catalysed by serine O-acetyltransferase: cysE (CULC22_01875).
Step 2: O-Acetyl-L-serine + Hydrogen sulfide => L-Cysteine. O-Acetyl-L-serine + Hydrogen sulfide <=> L-Cysteine + Acetate (R00897, EC 2.5.1.47). Catalysed by cysteine synthase: cysK (CULC22_01874).

Further reactions
- 3'-Phosphoadenylyl sulfate => Adenylyl sulfate. 3'-Phosphoadenylyl sulfate + H2O <=> Adenylyl sulfate + Orthophosphate (R00508, EC 3.1.3.7). Catalysed by 3'(2'), 5'-bisphosphate nucleotidase: cysQ (CULC22_00689); bifunctional oligoribonuclease and PAP phosphatase NrnA: CULC22_01385.
- Thiosulfate => Sulfite. Thiosulfate + Cyanide ion <=> Sulfite + Thiocyanate (R01931, EC 2.8.1.1). Catalysed by thiosulfate/3-mercaptopyruvate sulfurtransferase: sseA1 (CULC22_00061), sseA2 (CULC22_00533), sseB (CULC22_02100).
- L-Homoserine => O-Succinyl-L-homoserine. Succinyl-CoA + L-Homoserine <=> CoA + O-Succinyl-L-homoserine (R01777, EC 2.3.1.46). Catalysed by homoserine O-acetyltransferase/O-succinyltransferase: metA (CULC22_00502).
- Alkanesulfonate => Sulfite. Alkanesulfonate + Reduced FMN + Oxygen <=> Aldehyde + FMN + Sulfite + H2O (R07210, EC 1.14.14.5). Catalysed by FMN reductase: CULC22_01272, CULC22_01346.
- Methanesulfonic acid => Sulfite. Methanesulfonic acid + Reduced FMN + Oxygen <=> FMN + Sulfite + H2O + Formaldehyde (R10206, EC 1.14.14.34, 1.14.14.5). Catalysed by FMN reductase: CULC22_01272, CULC22_01346.

Modules complete in this genome
- Cysteine biosynthesis, serine => cysteine (M00021)
